ATP-driven transport in an organism or community that the file does not name
Subsystem of SRR9220595.asm1 (Gibbons-Lab/2021_microbiome_course_data), a genome-scale metabolic model of an organism or community that the file does not name. It holds 13 reactions and 17 genes.
The model file names no subsystems; reactions are grouped by the subsystem or pathway that their identifiers have in BiGG, VMH, KEGG or MetaCyc, so a group may be only a fragment of its pathway.

- L-Arginine [extracellular space] + ATP [cytosol] + H2O [cytosol] → ADP [cytosol] + L-Arginine [cytosol] + H+ [cytosol] + Phosphate [cytosol]. L-arginine transport via ABC system (EC 3.6.3.21), encoded by k141_220_90 or k141_467_74 or k141_638_58 or k141_638_59 or (k141_220_89 and k141_220_90) or (k141_220_88 and k141_220_90 and k141_638_58).
- L-Asparagine [extracellular space] + ATP [cytosol] + H2O [cytosol] → ADP [cytosol] + L-Asparagine [cytosol] + H+ [cytosol] + Phosphate [cytosol]. L-asparagine transport via ABC system, encoded by k141_220_90 or k141_467_74 or k141_638_58 or k141_638_59.
- ATP [cytosol] + Glycine [extracellular space] + H2O [cytosol] → ADP [cytosol] + Glycine [cytosol] + H+ [cytosol] + Phosphate [cytosol]. Glycine transport via ABC system, encoded by k141_220_90 or k141_467_74 or k141_638_58 or k141_638_59.
- ATP [cytosol] + H2O [cytosol] + L-Lysine [extracellular space] → ADP [cytosol] + H+ [cytosol] + L-Lysine [cytosol] + Phosphate [cytosol]. L-lysine transport via ABC system (EC 3.6.3.21), encoded by k141_220_90 or k141_467_74 or k141_638_58 or k141_638_59.
- ATP [cytosol] + H2O [cytosol] + Sodium [extracellular space] → ADP [cytosol] + H+ [cytosol] + Sodium [cytosol] + Phosphate [cytosol]. NAabc, encoded by k141_220_105.
- ATP [cytosol] + H2O [cytosol] + Nitrate [extracellular space] → ADP [cytosol] + H+ [cytosol] + Nitrate [cytosol] + Phosphate [cytosol]. NO3abc, encoded by k141_250_5 or k141_467_74.
- ATP [cytosol] + H2O [cytosol] + L-Phenylalanine [extracellular space] → ADP [cytosol] + H+ [cytosol] + L-Phenylalanine [cytosol] + Phosphate [cytosol]. PHEabc, encoded by k141_220_90 or k141_467_74 or k141_638_58 or k141_638_59.
- ATP [cytosol] + H2O [cytosol] + Phosphonate [extracellular space] → ADP [cytosol] + H+ [cytosol] + Phosphate [cytosol] + Phosphonate [cytosol]. PPATabc, encoded by k141_584_113 or k141_584_114.
- ATP [cytosol] + H2O [cytosol] + Raffinose [extracellular space] → ADP [cytosol] + H+ [cytosol] + Phosphate [cytosol] + Raffinose [cytosol]. Raffinose transport via ABC system (import), encoded by k141_46_22 and k141_46_23 and k141_46_24.
- ATP [cytosol] + H2O [cytosol] + L-Serine [extracellular space] → ADP [cytosol] + H+ [cytosol] + Phosphate [cytosol] + L-Serine [cytosol]. L-serine transport via ABC system, encoded by k141_220_90 or k141_467_74 or k141_638_58 or k141_638_59.
- ATP [cytosol] + H2O [cytosol] + L-Threonine [extracellular space] → ADP [cytosol] + H+ [cytosol] + Phosphate [cytosol] + L-Threonine [cytosol]. L-threonine transport via ABC system, encoded by k141_220_90 or k141_467_74 or k141_638_58 or k141_638_59 or (k141_200_113 and k141_200_114 and k141_200_115 and k141_200_116).
- ATP [cytosol] + H2O [cytosol] + L-Tryptophan [extracellular space] → ADP [cytosol] + H+ [cytosol] + Phosphate [cytosol] + L-Tryptophan [cytosol]. TRPabc, encoded by k141_220_90 or k141_467_74 or k141_638_58 or k141_638_59.
- ATP [cytosol] + H2O [cytosol] + L-Tyrosine [extracellular space] → ADP [cytosol] + H+ [cytosol] + Phosphate [cytosol] + L-Tyrosine [cytosol]. TYRabc, encoded by k141_220_90 or k141_467_74 or k141_638_58 or k141_638_59.

Genes: k141_220_90, k141_467_74, k141_638_58, k141_638_59, k141_220_89, k141_220_88, k141_220_105, k141_250_5, k141_584_113, k141_584_114, k141_46_22, k141_46_23, k141_46_24, k141_200_113, k141_200_114, k141_200_115, k141_200_116